Xylan Metabolism in an organism or community that the file does not name
Subsystem of SRR9205563.asm1 (Gibbons-Lab/2021_microbiome_course_data), a genome-scale metabolic model of an organism or community that the file does not name. It holds 4 reactions and 2 genes.
The model file names no subsystems; reactions are grouped by the subsystem or pathway that their identifiers have in BiGG, VMH, KEGG or MetaCyc, so a group may be only a fragment of its pathway.

- H2O + Xylan (4 backbone units, 1 glcur side chain) <-> D-Glucuronate + Xylotetraose in the cytosol. Alpha-glucuronidase, de-branching xylan, no gene assigned.
- 3 H2O + Xylotetraose <-> 4 D-Xylose in the cytosol. Exo-xylosidase, encoded by k141_35_25 or k141_61_170.
- 2 H2O + Xylotriose <-> 3 D-Xylose in the cytosol. Exo-xylosidase, encoded by k141_35_25 or k141_61_170.
- H2O + Xylobiose <-> 2 D-Xylose in the cytosol. Exo-xylosidase, encoded by k141_35_25 or k141_61_170.

Genes: k141_35_25, k141_61_170